Cardiolipin Biosynthesis CL(14:0/a-17:0/19:0/22:0) (SMP0277132)

Organism: Mus musculus
Category: Metabolite Pathway / Metabolic

Description:
Cardiolipin (CL) is an important component of the inner mitochondrial membrane where it constitutes about 20% of the total lipid composition. It is essential for the optimal function of numerous enzymes that are involved in mitochondrial energy metabolism (Wikipedia). Cardiolipin biosynthesis occurs mainly in the mitochondria, but there also exists an alternative synthesis route for CDP-diacylglycerol that takes place in the endoplasmic reticulum. This second route may supplement this pathway. All membrane-localized enzymes are coloured dark green in the image. First, dihydroxyacetone phosphate (or glycerone phosphate) from glycolysis is used by the cytosolic enzyme glycerol-3-phosphate dehydrogenase [NAD(+)] to synthesize sn-glycerol 3-phosphate. Second, the mitochondrial outer membrane enzyme glycerol-3-phosphate acyltransferase esterifies an acyl-group to the sn-1 position of sn-glycerol 3-phosphate to form 1-acyl-sn-glycerol 3-phosphate (lysophosphatidic acid or LPA). Third, the enzyme 1-acyl-sn-glycerol-3-phosphate acyltransferase converts LPA into phosphatidic acid (PA or 1,2-diacyl-sn-glycerol 3-phosphate) by esterifying an acyl-group to the sn-2 position of the glycerol backbone. PA is then transferred to the inner mitochondrial membrane to continue cardiolipin synthesis. Fourth, magnesium-dependent phosphatidate cytidylyltransferase catalyzes the conversion of PA into CDP-diacylglycerol. Fifth, CDP-diacylglycerol--glycerol-3-phosphate 3-phosphatidyltransferase synthesizes phosphatidylglycerophosphate (PGP). Sixth, phosphatidylglycerophosphatase and protein-tyrosine phosphatase dephosphorylates PGP to form phosphatidylglycerol (PG). Last, cardiolipin synthase catalyzes the synthesis of cardiolipin by transferring a phosphatidyl group from a second CDP-diacylglycerol to PG. It requires a divalent metal cation cofactor.

References:
PMID 3027100, PMID 3755721, PMID 3015943, PMID 1721057, PMID 16682971, PMID 16141072